One subsystem of Path2Models BMID000000141066, a genome-scale metabolic model of Rickettsia felis (strain ATCC VR-1525 / URRWXCal2): 2 reactions and 1 gene.
The model assigns no subsystems; reactions are grouped by the KEGG pathway of their KEGG reaction, so a group may be only a fragment of its pathway. Arrows are two-way because the pipeline did not curate directions.

reaction | equation | compartment | EC | gene rule | PMID
3-hydroxy-5-methylhex-4-enoyl-CoA:NAD+ oxidoreductase | H(+) + NADH(2-) + 5-methyl-3-oxo-4-hexenoyl-CoA <=> 3-hydroxy-5-methylhex-4-enoyl-CoA + NAD(+) | intracellular | 1.1.1.35 | RF_0890 | -
3-hydroxy-5-methylhex-4-enoyl-CoA hydro-lyase | H2O + (2E)-5-methylhexa-2,4-dienoyl-CoA <=> 3-hydroxy-5-methylhex-4-enoyl-CoA | intracellular | 4.2.1.-, 4.2.1.17 | RF_0890 | -

Subsystem: Geraniol degradation